One subsystem of blankName (saracardoso/Metabolic_Models), a genome-scale metabolic model of Homo sapiens: 4034 reactions and 586 genes (part 3 of 22).

301. MAR06118
   HCO3- [cytosol] + reverse triiodthyronine [extracellular] + S-glutathionyl-2-4-dinitrobenzene [cytosol] -> HCO3- [extracellular] + reverse triiodthyronine [cytosol] + S-glutathionyl-2-4-dinitrobenzene [extracellular]
   Genes: SLCO1A2 and SLCO1B3
   Evidence: PMID 14579113, 11076396
   MetaNetX MNXR106110 Closed in the default model.

302. MAR06119
   HCO3- [cytosol] + reverse triiodthyronine [extracellular] + S-glutathionyl-ethacrynic acid [cytosol] -> HCO3- [extracellular] + reverse triiodthyronine [cytosol] + S-glutathionyl-ethacrynic acid [extracellular]
   Genes: SLCO1A2 and SLCO1B3
   Evidence: PMID 14579113, 11076396
   MetaNetX MNXR106111 Closed in the default model.

303. MAR06101
   HCO3- [cytosol] + prostaglandin E2 [extracellular] -> HCO3- [extracellular] + prostaglandin E2 [cytosol]
   Genes: SLCO1A2 or SLCO4A1 or SLCO2A1 or SLCO3A1
   MetaNetX MNXR103201 Closed in the default model.

304. MAR08935
   ATP [cytosol] + H2O [cytosol] + prostaglandin E2 [cytosol] -> ADP [cytosol] + H+ [cytosol] + Pi [cytosol] + prostaglandin E2 [extracellular]
   Genes: ABCC4
   MetaNetX MNXR103203 Closed in the default model.

305. MAR06120
   glutathionyl-leukotriene C4 [cytosol] + HCO3- [cytosol] + prostaglandin E2 [extracellular] -> glutathionyl-leukotriene C4 [extracellular] + HCO3- [extracellular] + prostaglandin E2 [cytosol]
   Genes: SLCO1A2 and SLCO1B3
   Evidence: PMID 14579113, 11076396
   MetaNetX MNXR106112 Closed in the default model.

306. MAR06121
   HCO3- [cytosol] + prostaglandin E2 [extracellular] + S-glutathionyl-2-4-dinitrobenzene [cytosol] -> HCO3- [extracellular] + prostaglandin E2 [cytosol] + S-glutathionyl-2-4-dinitrobenzene [extracellular]
   Genes: SLCO1A2 and SLCO1B3
   Evidence: PMID 14579113, 11076396
   MetaNetX MNXR106113 Closed in the default model.

307. MAR06122
   HCO3- [cytosol] + prostaglandin E2 [extracellular] + S-glutathionyl-ethacrynic acid [cytosol] -> HCO3- [extracellular] + prostaglandin E2 [cytosol] + S-glutathionyl-ethacrynic acid [extracellular]
   Genes: SLCO1A2 and SLCO1B3
   Evidence: PMID 14579113, 11076396
   MetaNetX MNXR106114 Closed in the default model.

308. MAR06246
   prostaglandin E2 [extracellular] -> prostaglandin E2 [cytosol]
   Genes: SLC22A2 or SLC22A3 or SLCO2A1 or SLC22A1 or SLCO3A1
   Evidence: PMID 12883891, 12856180, 11023036, 1554704, 18021224, 4553030, 793184, 8725559, 8781017, 12739169
   Rhea 50985, 50984 Closed in the default model.

309. MAR06103
   GSH [cytosol] + HCO3- [cytosol] + leukotriene C4 [extracellular] -> GSH [extracellular] + HCO3- [extracellular] + leukotriene C4 [cytosol]
   Genes: SLCO1B1
   Evidence: PMID 11076394, 11076396, 14579113
   MetaNetX MNXR106095 Closed in the default model.

310. MAR01082
   leukotriene C4 [cytosol] -> leukotriene C4 [extracellular]
   Genes: ABCC1
   Evidence: PMID 2753893, 10064732
   MetaNetX MNXR106233

311. MAR06126
   glutathionyl-leukotriene C4 [cytosol] + HCO3- [cytosol] + leukotriene C4 [extracellular] -> glutathionyl-leukotriene C4 [extracellular] + HCO3- [extracellular] + leukotriene C4 [cytosol]
   Genes: SLCO1B1
   Evidence: PMID 14579113, 11076396
   MetaNetX MNXR106118 Closed in the default model.

312. MAR06127
   HCO3- [cytosol] + leukotriene C4 [extracellular] + S-glutathionyl-2-4-dinitrobenzene [cytosol] -> HCO3- [extracellular] + leukotriene C4 [cytosol] + S-glutathionyl-2-4-dinitrobenzene [extracellular]
   Genes: SLCO1B1
   Evidence: PMID 14579113, 11076396
   MetaNetX MNXR106119 Closed in the default model.

313. MAR06128
   HCO3- [cytosol] + leukotriene C4 [extracellular] + S-glutathionyl-ethacrynic acid [cytosol] -> HCO3- [extracellular] + leukotriene C4 [cytosol] + S-glutathionyl-ethacrynic acid [extracellular]
   Genes: SLCO1B1
   Evidence: PMID 14579113, 11076396
   MetaNetX MNXR106120 Closed in the default model.

314. MAR08551
   HCO3- [cytosol] + leukotriene C4 [extracellular] -> HCO3- [extracellular] + leukotriene C4 [cytosol]
   Genes: SLCO1B3 or SLCO1B1
   MetaNetX MNXR101046 Closed in the default model.

315. Leukotriene Transport by ABCa8
   ATP [cytosol] + H2O [cytosol] + leukotriene C4 [extracellular] -> ADP [cytosol] + H+ [cytosol] + leukotriene C4 [cytosol] + Pi [cytosol]
   Genes: ABCA8
   Rhea 65961, 65960 Closed in the default model.

316. MAR06104
   bilirubin-bisglucuronoside [extracellular] + GSH [cytosol] + HCO3- [cytosol] -> bilirubin-bisglucuronoside [cytosol] + GSH [extracellular] + HCO3- [extracellular]
   Genes: SLCO1B1
   Evidence: PMID 11076394, 11076396, 14579113
   MetaNetX MNXR106096 Closed in the default model.

317. MAR06250
   bilirubin-bisglucuronoside [cytosol] -> bilirubin-bisglucuronoside [extracellular]
   Genes: SLC22A10
   Evidence: PMID 12883891, 12856180, 11023036, 1554704, 18021224, 4553030, 793184, 8725559, 8781017, 12739169
   MetaNetX MNXR96253 Closed in the default model.

318. MAR06136
   bilirubin-bisglucuronoside [extracellular] + glutathionyl-leukotriene C4 [cytosol] + HCO3- [cytosol] -> bilirubin-bisglucuronoside [cytosol] + glutathionyl-leukotriene C4 [extracellular] + HCO3- [extracellular]
   Genes: SLCO1B1
   Evidence: PMID 14579113, 11076396
   MetaNetX MNXR106127 Closed in the default model.

319. Glucuronidated Compound Transport
   bilirubin-bisglucuronoside [cytosol] -> bilirubin-bisglucuronoside [endoplasmic reticulum]
   MetaNetX MNXR96253 Closed in the default model.

320. MAR01895
   ATP [endoplasmic reticulum] + bilirubin-bisglucuronoside [endoplasmic reticulum] + H2O [endoplasmic reticulum] -> ADP [endoplasmic reticulum] + bilirubin-bisglucuronoside [extracellular] + H+ [endoplasmic reticulum] + Pi [endoplasmic reticulum]
   Genes: ABCC2 or ABCC1 or ABCC3
   Evidence: PMID 16983557, 16847695
   MetaNetX MNXR96252 Closed in the default model.

321. MAR06137
   bilirubin-bisglucuronoside [extracellular] + HCO3- [cytosol] + S-glutathionyl-2-4-dinitrobenzene [cytosol] -> bilirubin-bisglucuronoside [cytosol] + HCO3- [extracellular] + S-glutathionyl-2-4-dinitrobenzene [extracellular]
   Genes: SLCO1B1
   Evidence: PMID 14579113, 11076396
   MetaNetX MNXR106128 Closed in the default model.

322. MAR06138
   bilirubin-bisglucuronoside [extracellular] + HCO3- [cytosol] + S-glutathionyl-ethacrynic acid [cytosol] -> bilirubin-bisglucuronoside [cytosol] + HCO3- [extracellular] + S-glutathionyl-ethacrynic acid [extracellular]
   Genes: SLCO1B1
   Evidence: PMID 14579113, 11076396
   MetaNetX MNXR106129 Closed in the default model.

323. MAR08631
   bilirubin-bisglucuronoside [extracellular] + HCO3- [cytosol] -> bilirubin-bisglucuronoside [cytosol] + HCO3- [extracellular]
   Genes: SLCO1B1
   MetaNetX MNXR96251 Closed in the default model.

324. MAR06105
   GSH [cytosol] + HCO3- [cytosol] + thromboxane B2 [extracellular] -> GSH [extracellular] + HCO3- [extracellular] + thromboxane B2 [cytosol]
   Genes: SLCO1B1
   Evidence: PMID 11076394, 11076396, 14579113
   MetaNetX MNXR106097 Closed in the default model.

325. MAR06253
   thromboxane B2 [cytosol] <-> thromboxane B2 [extracellular]
   Genes: SLC22A10
   Evidence: PMID 12883891, 12856180, 11023036, 1554704, 18021224, 4553030, 793184, 8725559, 8781017, 12739169
   Rhea 50995, 50992; MetaNetX MNXR106236

326. MAR06145
   glutathionyl-leukotriene C4 [cytosol] + HCO3- [cytosol] + thromboxane B2 [extracellular] -> glutathionyl-leukotriene C4 [extracellular] + HCO3- [extracellular] + thromboxane B2 [cytosol]
   Genes: SLCO1B1
   Evidence: PMID 14579113, 11076396
   MetaNetX MNXR106136 Closed in the default model.

327. Transport of Thromboxane B2
   thromboxane B2 [cytosol] -> thromboxane B2 [endoplasmic reticulum]
   Rhea 50995, 50992; MetaNetX MNXR106236 Closed in the default model.

328. Transport of Thromboxane B2
   ATP [cytosol] + H2O [cytosol] + thromboxane B2 [cytosol] -> ADP [cytosol] + H+ [cytosol] + Pi [cytosol] + thromboxane B2 [extracellular]
   Evidence: PMID 15070098
   MetaNetX MNXR163125 Closed in the default model.

329. MAR06146
   HCO3- [cytosol] + S-glutathionyl-2-4-dinitrobenzene [cytosol] + thromboxane B2 [extracellular] -> HCO3- [extracellular] + S-glutathionyl-2-4-dinitrobenzene [extracellular] + thromboxane B2 [cytosol]
   Genes: SLCO1B1
   Evidence: PMID 14579113, 11076396
   MetaNetX MNXR106137 Closed in the default model.

330. MAR06147
   HCO3- [cytosol] + S-glutathionyl-ethacrynic acid [cytosol] + thromboxane B2 [extracellular] -> HCO3- [extracellular] + S-glutathionyl-ethacrynic acid [extracellular] + thromboxane B2 [cytosol]
   Genes: SLCO1B1
   Evidence: PMID 14579113, 11076396
   MetaNetX MNXR106138 Closed in the default model.

331. MAR06106
   GSH [cytosol] + HCO3- [cytosol] + leukotriene E4 [extracellular] -> GSH [extracellular] + HCO3- [extracellular] + leukotriene E4 [cytosol]
   Genes: SLCO1B1
   Evidence: PMID 11076394, 11076396, 14579113
   MetaNetX MNXR106098 Closed in the default model.

332. MAR01086
   leukotriene E4 [cytosol] <-> leukotriene E4 [extracellular]
   Genes: SLC22A10
   Evidence: PMID 12883891, 12856180, 11023036, 1554704, 18021224, 4553030, 793184, 8725559, 8781017, 12739169

333. MAR06154
   glutathionyl-leukotriene C4 [cytosol] + HCO3- [cytosol] + leukotriene E4 [extracellular] -> glutathionyl-leukotriene C4 [extracellular] + HCO3- [extracellular] + leukotriene E4 [cytosol]
   Genes: SLCO1B1
   Evidence: PMID 14579113, 11076396
   MetaNetX MNXR106145 Closed in the default model.

334. MAR01286
   leukotriene E4 [cytosol] -> leukotriene E4 [peroxisome]

335. MAR01089
   leukotriene E4 [cytosol] <-> leukotriene E4 [nucleus]

336. MAR06155
   HCO3- [cytosol] + leukotriene E4 [extracellular] + S-glutathionyl-2-4-dinitrobenzene [cytosol] -> HCO3- [extracellular] + leukotriene E4 [cytosol] + S-glutathionyl-2-4-dinitrobenzene [extracellular]
   Genes: SLCO1B1
   Evidence: PMID 14579113, 11076396
   MetaNetX MNXR106146 Closed in the default model.

337. MAR06156
   HCO3- [cytosol] + leukotriene E4 [extracellular] + S-glutathionyl-ethacrynic acid [cytosol] -> HCO3- [extracellular] + leukotriene E4 [cytosol] + S-glutathionyl-ethacrynic acid [extracellular]
   Genes: SLCO1B1
   Evidence: PMID 14579113, 11076396
   MetaNetX MNXR106147 Closed in the default model.

338. MAR06107
   bilirubin-monoglucuronoside [extracellular] + GSH [cytosol] + HCO3- [cytosol] -> bilirubin-monoglucuronoside [cytosol] + GSH [extracellular] + HCO3- [extracellular]
   Genes: SLCO1B1
   Evidence: PMID 11076394, 11076396, 14579113
   MetaNetX MNXR106099 Closed in the default model.

339. MAR06258
   bilirubin-monoglucuronoside [cytosol] <-> bilirubin-monoglucuronoside [extracellular]
   Genes: SLC22A10
   Evidence: PMID 12883891, 12856180, 11023036, 1554704, 18021224, 4553030, 793184, 8725559, 8781017, 12739169
   MetaNetX MNXR96257

340. MAR06160
   bilirubin-monoglucuronoside [extracellular] + glutathionyl-leukotriene C4 [cytosol] + HCO3- [cytosol] -> bilirubin-monoglucuronoside [cytosol] + glutathionyl-leukotriene C4 [extracellular] + HCO3- [extracellular]
   Genes: SLCO1B1
   Evidence: PMID 14579113, 11076396
   MetaNetX MNXR106151 Closed in the default model.

341. MAR08633
   ATP [cytosol] + bilirubin-monoglucuronoside [cytosol] + H2O [cytosol] -> ADP [cytosol] + bilirubin-monoglucuronoside [extracellular] + H+ [cytosol] + Pi [cytosol]
   Genes: ABCC1
   MetaNetX MNXR96256

342. MAR06161
   bilirubin-monoglucuronoside [extracellular] + HCO3- [cytosol] + S-glutathionyl-2-4-dinitrobenzene [cytosol] -> bilirubin-monoglucuronoside [cytosol] + HCO3- [extracellular] + S-glutathionyl-2-4-dinitrobenzene [extracellular]
   Genes: SLCO1B1
   Evidence: PMID 14579113, 11076396
   MetaNetX MNXR106152 Closed in the default model.

343. Glucuronidated Compound Transport
   bilirubin-monoglucuronoside [cytosol] -> bilirubin-monoglucuronoside [endoplasmic reticulum]
   MetaNetX MNXR96257 Closed in the default model.

344. MAR01897
   ATP [endoplasmic reticulum] + bilirubin-monoglucuronoside [endoplasmic reticulum] + H2O [endoplasmic reticulum] -> ADP [endoplasmic reticulum] + bilirubin-monoglucuronoside [extracellular] + H+ [endoplasmic reticulum] + Pi [endoplasmic reticulum]
   Genes: ABCC2 or ABCC1
   Evidence: PMID 16983557, 16847695 Closed in the default model.

345. MAR06162
   bilirubin-monoglucuronoside [extracellular] + HCO3- [cytosol] + S-glutathionyl-ethacrynic acid [cytosol] -> bilirubin-monoglucuronoside [cytosol] + HCO3- [extracellular] + S-glutathionyl-ethacrynic acid [extracellular]
   Genes: SLCO1B1
   Evidence: PMID 14579113, 11076396
   MetaNetX MNXR106153 Closed in the default model.

346. MAR08632
   bilirubin-monoglucuronoside [extracellular] + HCO3- [cytosol] -> bilirubin-monoglucuronoside [cytosol] + HCO3- [extracellular]
   Genes: SLCO1B3 or SLCO1B1
   MetaNetX MNXR96255 Closed in the default model.

347. MAR06108
   bilirubin [extracellular] + glutathionyl-leukotriene C4 [cytosol] + HCO3- [cytosol] -> bilirubin [cytosol] + glutathionyl-leukotriene C4 [extracellular] + HCO3- [extracellular]
   Genes: SLCO1A2 and SLCO1B3
   Evidence: PMID 14579113, 11076396
   MetaNetX MNXR106100 Closed in the default model.

348. MAR06109
   bilirubin [extracellular] + HCO3- [cytosol] + S-glutathionyl-2-4-dinitrobenzene [cytosol] -> bilirubin [cytosol] + HCO3- [extracellular] + S-glutathionyl-2-4-dinitrobenzene [extracellular]
   Genes: SLCO1A2 and SLCO1B3
   Evidence: PMID 14579113, 11076396
   MetaNetX MNXR106101 Closed in the default model.

349. MAR06110
   bilirubin [extracellular] + HCO3- [cytosol] + S-glutathionyl-ethacrynic acid [cytosol] -> bilirubin [cytosol] + HCO3- [extracellular] + S-glutathionyl-ethacrynic acid [extracellular]
   Genes: SLCO1A2 and SLCO1B3
   Evidence: PMID 14579113, 11076396
   MetaNetX MNXR106102 Closed in the default model.

350. MAR06243
   serotonin [cytosol] -> serotonin [extracellular]
   Genes: SLC22A2 or SLC22A3 or SLC29A4 or SLC22A1
   Evidence: PMID 12883891
   MetaNetX MNXR104538 Closed in the default model.

351. MAR06244
   2 K+ [cytosol] + 2 Na+ [extracellular] + serotonin [extracellular] -> 2 K+ [extracellular] + 2 Na+ [cytosol] + serotonin [cytosol]
   Genes: SLC6A4 Closed in the default model.

352. MAR09612
   Na+ [extracellular] + serotonin [extracellular] -> Na+ [cytosol] + serotonin [cytosol] Closed in the default model.

353. Serotonin Transport by Ent4
   H+ [extracellular] + serotonin [extracellular] -> H+ [cytosol] + serotonin [cytosol]
   Genes: SLC29A4 Closed in the default model.

354. MAR06241
   noradrenaline [cytosol] -> noradrenaline [extracellular]
   Genes: SLC22A2 or SLC22A3 or SLC29A4 or SLC22A1
   Evidence: PMID 12883891
   MetaNetX MNXR102019 Closed in the default model.

355. MAR06214
   GSH [cytosol] + HCO3- [cytosol] + noradrenaline [extracellular] -> GSH [extracellular] + HCO3- [extracellular] + noradrenaline [cytosol]
   Genes: SLCO1A2 and SLCO1B3
   Evidence: PMID 14579113
   MetaNetX MNXR106206 Closed in the default model.

356. MAR07637
   2 ATP [cytosol] + 2 H2O [cytosol] + 3 noradrenaline [cytosol] -> 2 ADP [cytosol] + 2 H+ [cytosol] + 3 noradrenaline [extracellular] + 2 Pi [cytosol]
   Genes: SLC18A1 or SLC18A2
   MetaNetX MNXR102017

357. MAR06242
   2 Na+ [extracellular] + noradrenaline [extracellular] -> 2 Na+ [cytosol] + noradrenaline [cytosol]
   Genes: SLC6A2 or SLC6A3 Closed in the default model.

358. Secretion of Noradrenaline  via Secretory Vesicle (ATP Driven), EC 2.7.7.18
   ATP [cytosol] + H2O [cytosol] + noradrenaline [cytosol] -> ADP [cytosol] + H+ [cytosol] + noradrenaline [extracellular] + Pi [cytosol]
   Genes: SLC18A1 or SLC18A2
   Evidence: PMID 12827358, 15383652
   MetaNetX MNXR102017 Closed in the default model.

359. MAR09615
   Na+ [extracellular] + noradrenaline [extracellular] -> Na+ [cytosol] + noradrenaline [cytosol]
   Genes: SLC6A2 or SLC6A3 Closed in the default model.

360. MAR06530
   chloride [extracellular] + 2 sulfate [cytosol] -> chloride [cytosol] + 2 sulfate [extracellular]
   Genes: SLC26A6

361. MAR07699
   2 Na+ [extracellular] + sulfate [extracellular] -> 2 Na+ [cytosol] + sulfate [cytosol]
   Genes: SLC13A1 or SLC13A4
   MetaNetX MNXR104467 Closed in the default model.

362. MAR07770
   sulfate [cytosol] <-> sulfate [lysosome]
   Rhea 34986, 34983; MetaNetX MNXR104469

363. MAR09626
   sulfate [endoplasmic reticulum] <-> sulfate [cytosol]
   Rhea 34986, 34983

364. Active Transport, EC 4.1.3.6
   ATP [cytosol] + H2O [cytosol] + sulfate [cytosol] -> ADP [cytosol] + H+ [cytosol] + Pi [cytosol] + sulfate [extracellular]
   Evidence: PMID 15297262
   Rhea 10193, 10192; MetaNetX MNXR105437 Closed in the default model.

365. MAR07700
   3 Na+ [extracellular] + sulfate [extracellular] -> 3 Na+ [cytosol] + sulfate [cytosol]
   Genes: SLC13A1
   MetaNetX MNXR104468 Closed in the default model.

366. Transport of 5-Hydroxyindoleacetate
   sulfate [cytosol] + 5-hydroxyindoleacetate [extracellular] <-> 5-hydroxyindoleacetate [cytosol] + sulfate [extracellular]
   Genes: SLC4A1

367. MAR08736
   oxalate [cytosol] + 2 sulfate [extracellular] -> oxalate [extracellular] + 2 sulfate [cytosol]
   Genes: SLC26A6
   MetaNetX MNXR104465

368. MAR07902
   2 HCO3- [cytosol] + oxalate [extracellular] -> 2 HCO3- [extracellular] + oxalate [cytosol]
   Genes: SLC26A3 or SLC26A1 or SLC26A2
   MetaNetX MNXR102235 Closed in the default model.

369. MAR06531
   2 chloride [extracellular] + oxalate [cytosol] -> 2 chloride [cytosol] + oxalate [extracellular]
   Genes: SLC26A6 Closed in the default model.

370. MAR06331
   oxalate [cytosol] + Pi [mitochondria] -> oxalate [mitochondria] + Pi [cytosol]
   Genes: SLC25A10
   Evidence: PMID 14598172, 10585886, 4424886, 4441366, 5099217, 8329439
   MetaNetX MNXR106293 Closed in the default model.

371. Transport of Quinolinic Acid
   sulfate [cytosol] + quinolinate [extracellular] <-> quinolinate [cytosol] + sulfate [extracellular]
   Genes: SLC22A6

372. MAR09590
   2 H+ [extracellular] + sulfate [extracellular] -> 2 H+ [cytosol] + sulfate [cytosol]
   Genes: SLC26A1 or SLC26A2 Closed in the default model.

373. Folate Transport by OATP
   folate [extracellular] + HCO3- [cytosol] -> folate [cytosol] + HCO3- [extracellular]
   Genes: SLCO1A2 or SLCO1B1 Closed in the default model.

374. Transport of Trans-4-Coumarate, Extracellular
   4-coumarate [cytosol] + hydroxide [extracellular] <-> hydroxide [cytosol] + 4-coumarate [extracellular]
   Genes: SLC22A11
   Evidence: PMID 21538853, 17229912

375. Transport by Rfc into Extracellular Space
   hydroxide [cytosol] + 5,10-methylene-THF [extracellular] -> 5,10-methylene-THF [cytosol] + hydroxide [extracellular]
   Genes: SLC19A1
   Evidence: PMID 12852262 Closed in the default model.

376. MAR03950
   5,10-methylene-THF [cytosol] <-> 5,10-methylene-THF [mitochondria]
   MetaNetX MNXR101630

377. Transport by ABCa11 into Extracellular Space
   5,10-methylene-THF [cytosol] + ATP [cytosol] + H2O [cytosol] -> ADP [cytosol] + H+ [cytosol] + Pi [cytosol] + 5,10-methylene-THF [extracellular]
   Genes: ABCB4 or ABCC2 or ABCC1 or ABCC5 or ABCG2 or ABCC11 or ABCC4
   Evidence: PMID 21568705 Closed in the default model.

378. Transport by Pcet into Extracellular Space
   H+ [extracellular] + 5,10-methylene-THF [extracellular] -> 5,10-methylene-THF [cytosol] + H+ [cytosol]
   Genes: SLC46A1
   Evidence: PMID 24653705, 23609145 Closed in the default model.

379. Transport by Folr into Extracellular Space, EC 3.6.3.44
   5,10-methylene-THF [extracellular] -> 5,10-methylene-THF [cytosol]
   Genes: FOLR1 or FOLR3 or FOLR2
   Evidence: PMID 21568705

380. MAR07685
   hydroxide [extracellular] + THF [cytosol] -> hydroxide [cytosol] + THF [extracellular]
   Genes: SLC19A1
   Evidence: PMID 9602167
   MetaNetX MNXR104811 Closed in the default model.

381. Tetrahydrofolate Transport via Anion Antiport
   H2O [cytosol] + THF [extracellular] -> H2O [extracellular] + THF [cytosol]
   Genes: SLC19A1
   Evidence: PMID 11375437, 14770311
   MetaNetX MNXR104811 Closed in the default model.

382. MAR03952
   THF [cytosol] <-> THF [mitochondria]
   MetaNetX MNXR104812

383. MAR08134
   THF [cytosol] <-> THF [lysosome]
   MetaNetX MNXR104812

384. MAR07687
   3 hydroxide [extracellular] + thiamin-PPP [cytosol] -> 3 hydroxide [cytosol] + thiamin-PPP [extracellular]
   Genes: SLC19A1
   Evidence: PMID 9602167
   MetaNetX MNXR104826 Closed in the default model.

385. MAR06524
   chloride [extracellular] + Na+ [extracellular] -> chloride [cytosol] + Na+ [cytosol]
   Genes: SLC12A3 Closed in the default model.

386. MAR06525
   chloride [extracellular] + HCO3- [cytosol] -> chloride [cytosol] + HCO3- [extracellular]
   Genes: SLC4A1 or CELSR3 or SLC26A4 or SLC26A3 or SLC4A9 or SLC4A3 or SLC4A2 Closed in the default model.

387. MAR06526
   2 chloride [extracellular] + Na+ [extracellular] + NH4+ [extracellular] -> 2 chloride [cytosol] + Na+ [cytosol] + NH4+ [cytosol]
   Genes: SLC12A2 or SLC12A1

388. MAR06527
   chloride [extracellular] + NH4+ [extracellular] -> chloride [cytosol] + NH4+ [cytosol]
   Genes: SLC12A7 or SLC12A4 or SLC12A6 Closed in the default model.

389. MAR06529
   chloride [extracellular] + 2 formate [cytosol] -> chloride [cytosol] + 2 formate [extracellular]
   Genes: SLC26A4 Closed in the default model.

390. MAR06038
   formate [extracellular] + L-lactate [cytosol] -> formate [cytosol] + L-lactate [extracellular]
   Genes: SLC16A8 or SLC16A6 or SLC16A7 or SLC16A3 or SLC16A1 or SLC16A4 or SLC16A5
   Evidence: PMID 12739169
   MetaNetX MNXR106019 Closed in the default model.

391. MAR06039
   butyrate [cytosol] + formate [extracellular] <-> butyrate [extracellular] + formate [cytosol]
   Genes: SLC16A8 or SLC16A6 or SLC16A7 or SLC16A3 or SLC16A1 or SLC16A4 or SLC16A5
   Evidence: PMID 12739169
   MetaNetX MNXR106020

392. MAR06012
   2-hydroxybutyrate [cytosol] + butyrate [extracellular] -> 2-hydroxybutyrate [extracellular] + butyrate [cytosol]
   Genes: SLC16A8 or SLC16A6 or SLC16A7 or SLC16A3 or SLC16A1 or SLC16A4 or SLC16A5
   Evidence: PMID 12739169
   MetaNetX MNXR105993 Closed in the default model.

393. MAR06043
   butyrate [cytosol] + propanoate [extracellular] -> butyrate [extracellular] + propanoate [cytosol]
   Genes: SLC16A8 or SLC16A6 or SLC16A7 or SLC16A3 or SLC16A1 or SLC16A4 or SLC16A5
   Evidence: PMID 12739169
   MetaNetX MNXR106024 Closed in the default model.

394. MAR06048
   butyrate [extracellular] + L-lactate [cytosol] -> butyrate [cytosol] + L-lactate [extracellular]
   Genes: SLC16A8 or SLC16A6 or SLC16A7 or SLC16A3 or SLC16A1 or SLC16A4 or SLC16A5
   Evidence: PMID 12739169
   MetaNetX MNXR106029 Closed in the default model.

395. MAR06051
   butyrate [cytosol] + retinoate [extracellular] -> butyrate [extracellular] + retinoate [cytosol]
   Genes: SLC16A8 or SLC16A6 or SLC16A7 or SLC16A3 or SLC16A1 or SLC16A4 or SLC16A5
   Evidence: PMID 12739169
   MetaNetX MNXR106032 Closed in the default model.

396. MAR06052
   (R)-3-hydroxybutanoate [cytosol] + butyrate [extracellular] -> (R)-3-hydroxybutanoate [extracellular] + butyrate [cytosol]
   Genes: SLC16A8 or SLC16A6 or SLC16A7 or SLC16A3 or SLC16A1 or SLC16A4 or SLC16A5
   Evidence: PMID 12739169
   MetaNetX MNXR106033 Closed in the default model.

397. Butyrate Mitochondrial Transport via Proton Symport, Reversible
   butyrate [cytosol] + H+ [cytosol] <-> H+ [mitochondria] + butyrate [mitochondria]
   Genes: SLC16A1
   MetaNetX MNXR96353

398. Butyrate Transport via Proton Symport, Reversible
   butyrate [extracellular] + H+ [extracellular] <-> butyrate [cytosol] + H+ [cytosol]
   Genes: SLC16A1
   Evidence: PMID 10510291, 11827462, 12739169, 7835905, 8476015, 9508842, 9649795, 9824713
   MetaNetX MNXR96353

399. Butyrate Transport by Smct1
   butyrate [extracellular] + Na+ [extracellular] -> butyrate [cytosol] + Na+ [cytosol]
   Genes: SLC5A8 Closed in the default model.

400. MAR05998
   H+ [extracellular] + L-lactate [extracellular] -> H+ [cytosol] + L-lactate [cytosol]
   Genes: SLC16A8 or SLC16A6 or SLC16A7 or SLC16A3 or SLC16A1 or SLC16A4 or SLC16A5
   Evidence: PMID 12739169, 18305372 Closed in the default model.

401. MAR06018
   L-lactate [cytosol] + pyruvate [extracellular] -> L-lactate [extracellular] + pyruvate [cytosol]
   Genes: SLC16A8 or SLC16A6 or SLC16A7 or SLC16A3 or SLC16A1 or SLC16A4 or SLC16A5
   Evidence: PMID 12739169
   MetaNetX MNXR105999 Closed in the default model.

402. MAR06011
   2-hydroxybutyrate [cytosol] + L-lactate [extracellular] -> 2-hydroxybutyrate [extracellular] + L-lactate [cytosol]
   Genes: SLC16A8 or SLC16A6 or SLC16A7 or SLC16A3 or SLC16A1 or SLC16A4 or SLC16A5
   Evidence: PMID 12739169
   MetaNetX MNXR105992 Closed in the default model.

403. MAR06042
   L-lactate [cytosol] + propanoate [extracellular] -> L-lactate [extracellular] + propanoate [cytosol]
   Genes: SLC16A8 or SLC16A6 or SLC16A7 or SLC16A3 or SLC16A1 or SLC16A4 or SLC16A5
   Evidence: PMID 12739169
   MetaNetX MNXR106023 Closed in the default model.

404. MAR06050
   (R)-3-hydroxybutanoate [cytosol] + L-lactate [extracellular] -> (R)-3-hydroxybutanoate [extracellular] + L-lactate [cytosol]
   Genes: SLC16A8 or SLC16A6 or SLC16A7 or SLC16A3 or SLC16A1 or SLC16A4 or SLC16A5
   Evidence: PMID 12739169
   MetaNetX MNXR106031 Closed in the default model.

405. MAR06049
   L-lactate [cytosol] + retinoate [extracellular] -> L-lactate [extracellular] + retinoate [cytosol]
   Genes: SLC16A8 or SLC16A6 or SLC16A7 or SLC16A3 or SLC16A1 or SLC16A4 or SLC16A5
   Evidence: PMID 12739169
   MetaNetX MNXR106030 Closed in the default model.

406. MAR08515
   L-lactate [extracellular] + Na+ [extracellular] -> L-lactate [cytosol] + Na+ [cytosol]
   Genes: SLC5A8 Closed in the default model.

407. MAR09622
   L-lactate [cytosol] + urate [extracellular] -> L-lactate [extracellular] + urate [cytosol]
   Genes: SLC22A12 Closed in the default model.

408. Transport of 15-Keto-Prostaglandin F2A, Lactate Antiport, EC 3.1.1.4
   L-lactate [extracellular] + 15-Keto-Prostaglandin F2A [cytosol] <-> L-lactate [cytosol] + 15-Keto-Prostaglandin F2A [extracellular]
   Evidence: PMID 11997326

409. MAR05411
   H+ [cytosol] + L-lactate [cytosol] <-> H+ [mitochondria] + L-lactate [mitochondria]
   Genes: SLC16A1
   Evidence: PMID 12811560, 18305372

410. MAR03007
   H+ [cytosol] + L-lactate [cytosol] <-> H+ [peroxisome] + L-lactate [peroxisome]
   Genes: SLC16A1
   Evidence: PMID 12739169, 18305372
   MetaNetX MNXR101277

411. Lactate Transport
   L-lactate [peroxisome] -> L-lactate [cytosol]
   Evidence: PMID 17173541
   MetaNetX MNXR100999 Closed in the default model.

412. Transport of L-Lactate via Diffusion, Mitochondrial, EC 2.3.1.21
   L-lactate [cytosol] -> L-lactate [mitochondria]
   Genes: AQP9
   Evidence: PMID 12096044, 16126913, 9733774
   MetaNetX MNXR100999 Closed in the default model.

413. Transport of 6-Oxo-Prostaglandin F1Alpha, Lactate Antiport
   6-oxo-prostaglandin F1alpha [cytosol] + L-lactate [extracellular] <-> L-lactate [cytosol] + 6-oxo-prostaglandin F1alpha [extracellular]
   Evidence: PMID 11997326

414. Transport of 15-Deoxy-Pgd2, Antiport with Lactate
   15-deoxy-PGD2 [cytosol] + L-lactate [extracellular] <-> L-lactate [cytosol] + 15-deoxy-PGD2 [extracellular]
   Evidence: PMID 11997326

415. Transport of Prostaglandin A2, Lactate Antiport
   L-lactate [extracellular] + prostaglandin A2 [cytosol] -> L-lactate [cytosol] + prostaglandin A2 [extracellular]
   Evidence: PMID 11997326 Closed in the default model.

416. MAR06166
   glutathionyl-leukotriene C4 [cytosol] + HCO3- [cytosol] + prostaglandin A2 [extracellular] -> glutathionyl-leukotriene C4 [extracellular] + HCO3- [extracellular] + prostaglandin A2 [cytosol]
   Genes: SLCO1B1
   Evidence: PMID 14579113, 11076396
   MetaNetX MNXR106157 Closed in the default model.

417. MAR06260
   prostaglandin A2 [cytosol] -> prostaglandin A2 [extracellular]
   Evidence: PMID 12883891, 12856180, 11023036, 1554704, 18021224, 4553030, 793184, 8725559, 8781017, 12739169
   MetaNetX MNXR106239 Closed in the default model.

418. MAR06167
   HCO3- [cytosol] + prostaglandin A2 [extracellular] + S-glutathionyl-2-4-dinitrobenzene [cytosol] -> HCO3- [extracellular] + prostaglandin A2 [cytosol] + S-glutathionyl-2-4-dinitrobenzene [extracellular]
   Genes: SLCO1B1
   Evidence: PMID 14579113, 11076396
   MetaNetX MNXR106158 Closed in the default model.

419. MAR06168
   HCO3- [cytosol] + prostaglandin A2 [extracellular] + S-glutathionyl-ethacrynic acid [cytosol] -> HCO3- [extracellular] + prostaglandin A2 [cytosol] + S-glutathionyl-ethacrynic acid [extracellular]
   Genes: SLCO1B1
   Evidence: PMID 14579113, 11076396
   MetaNetX MNXR106159 Closed in the default model.

420. Transport of Prostaglandin J2, Lactate Antiport
   L-lactate [extracellular] + prostaglandin J2 [cytosol] -> L-lactate [cytosol] + prostaglandin J2 [extracellular]
   Evidence: PMID 11997326 Closed in the default model.

421. Transport of Prostaglandin J2, Diffusion
   prostaglandin J2 [cytosol] <-> prostaglandin J2 [extracellular]

422. Transport of Prostaglandin E3, Lactate Antiport
   L-lactate [extracellular] + prostaglandin E3 [cytosol] -> L-lactate [cytosol] + prostaglandin E3 [extracellular]
   Evidence: PMID 11997326 Closed in the default model.

423. MAR06193
   glutathionyl-leukotriene C4 [cytosol] + HCO3- [cytosol] + prostaglandin E3 [extracellular] -> glutathionyl-leukotriene C4 [extracellular] + HCO3- [extracellular] + prostaglandin E3 [cytosol]
   Genes: SLCO1B1
   Evidence: PMID 14579113, 11076396
   MetaNetX MNXR106184 Closed in the default model.

424. MAR06269
   prostaglandin E3 [cytosol] <-> prostaglandin E3 [extracellular]
   Evidence: PMID 12883891, 12856180, 11023036, 1554704, 18021224, 4553030, 793184, 8725559, 8781017, 12739169
   MetaNetX MNXR106248

425. MAR06194
   HCO3- [cytosol] + prostaglandin E3 [extracellular] + S-glutathionyl-2-4-dinitrobenzene [cytosol] -> HCO3- [extracellular] + prostaglandin E3 [cytosol] + S-glutathionyl-2-4-dinitrobenzene [extracellular]
   Genes: SLCO1B1
   Evidence: PMID 14579113, 11076396
   MetaNetX MNXR106185 Closed in the default model.

426. Transport of Prostaglandin E3, Intracellular
   prostaglandin E3 [nucleus] <-> prostaglandin E3 [cytosol]

427. MAR06195
   HCO3- [cytosol] + prostaglandin E3 [extracellular] + S-glutathionyl-ethacrynic acid [cytosol] -> HCO3- [extracellular] + prostaglandin E3 [cytosol] + S-glutathionyl-ethacrynic acid [extracellular]
   Genes: SLCO1B1
   Evidence: PMID 14579113, 11076396
   MetaNetX MNXR106186 Closed in the default model.

428. MAR06234
   GSH [cytosol] + HCO3- [cytosol] + prostaglandin E3 [extracellular] -> GSH [extracellular] + HCO3- [extracellular] + prostaglandin E3 [cytosol]
   Genes: SLCO2A1
   Evidence: PMID 11076394, 11076396, 14579113
   MetaNetX MNXR106226 Closed in the default model.

429. MAR05446
   ATP [cytosol] + H2O [cytosol] + urate [cytosol] -> ADP [cytosol] + H+ [cytosol] + Pi [cytosol] + urate [extracellular]
   Genes: ABCC4
   Evidence: PMID 16586096
   Rhea 16462, 16461; MetaNetX MNXR105504 Closed in the default model.

430. MAR09198
   urate [extracellular] -> urate [cytosol]
   Genes: SLC2A9
   Rhea 60369, 60368 Closed in the default model.

431. MAR06017
   propanoate [cytosol] + pyruvate [extracellular] -> propanoate [extracellular] + pyruvate [cytosol]
   Genes: SLC16A8 or SLC16A6 or SLC16A7 or SLC16A3 or SLC16A1 or SLC16A4 or SLC16A5
   Evidence: PMID 12739169
   MetaNetX MNXR105998 Closed in the default model.

432. MAR06010
   2-hydroxybutyrate [cytosol] + propanoate [extracellular] -> 2-hydroxybutyrate [extracellular] + propanoate [cytosol]
   Genes: SLC16A8 or SLC16A6 or SLC16A7 or SLC16A3 or SLC16A1 or SLC16A4 or SLC16A5
   Evidence: PMID 12739169
   MetaNetX MNXR105991 Closed in the default model.

433. MAR06044
   propanoate [cytosol] + retinoate [extracellular] -> propanoate [extracellular] + retinoate [cytosol]
   Genes: SLC16A8 or SLC16A6 or SLC16A7 or SLC16A3 or SLC16A1 or SLC16A4 or SLC16A5
   Evidence: PMID 12739169
   MetaNetX MNXR106025 Closed in the default model.

434. MAR06045
   (R)-3-hydroxybutanoate [cytosol] + propanoate [extracellular] -> (R)-3-hydroxybutanoate [extracellular] + propanoate [cytosol]
   Genes: SLC16A8 or SLC16A6 or SLC16A7 or SLC16A3 or SLC16A1 or SLC16A4 or SLC16A5
   Evidence: PMID 12739169
   MetaNetX MNXR106026 Closed in the default model.

435. Propionate Transport, Diffusion
   propanoate [cytosol] -> propanoate [mitochondria]
   Evidence: PMID 8135845
   MetaNetX MNXR103094 Closed in the default model.

436. Propionate Transport by Smct1
   Na+ [extracellular] + propanoate [extracellular] <-> Na+ [cytosol] + propanoate [cytosol]
   Genes: SLC5A8

437. Propionate Transport, Diffusion
   propanoate [extracellular] -> propanoate [cytosol]
   Evidence: PMID 8135845
   MetaNetX MNXR103094 Closed in the default model.

438. MAR06040
   formate [cytosol] + retinoate [extracellular] -> formate [extracellular] + retinoate [cytosol]
   Genes: SLC16A8 or SLC16A6 or SLC16A7 or SLC16A3 or SLC16A1 or SLC16A4 or SLC16A5
   Evidence: PMID 12739169
   MetaNetX MNXR106021 Closed in the default model.

439. MAR08670
   2 chloride [extracellular] + formate [cytosol] -> 2 chloride [cytosol] + formate [extracellular]
   Genes: SLC26A6
   MetaNetX MNXR96763 Closed in the default model.

440. MAR04944
   formate [cytosol] -> formate [mitochondria]
   Genes: SLC19A1
   Evidence: PMID 11300510, 16171773, 18288723, 3768436, 911815
   Rhea 29682, 29679; MetaNetX MNXR99620 Closed in the default model.

441. MAR08871
   formate [cytosol] <-> formate [nucleus]
   Rhea 29682, 29679; MetaNetX MNXR99625

442. MAR04942
   formate [cytosol] <-> formate [endoplasmic reticulum]
   Genes: SLC19A1
   Evidence: PMID 11300510, 16171773, 18288723, 3768436, 911815
   Rhea 29682, 29679; MetaNetX MNXR99620

443. MAR06532
   2 chloride [extracellular] + HCO3- [cytosol] -> 2 chloride [cytosol] + HCO3- [extracellular]
   Genes: SLC4A8 or SLC4A10 or SLC26A6 Closed in the default model.

444. MAR06534
   chloride [extracellular] + 2 HCO3- [cytosol] -> chloride [cytosol] + 2 HCO3- [extracellular]
   Genes: SLC26A8 or SLC26A7 or SLC26A2 or SLC26A9 Closed in the default model.

445. MAR08671
   chloride [extracellular] + 2 iodide [cytosol] -> chloride [cytosol] + 2 iodide [extracellular]
   Genes: SLC26A4
   MetaNetX MNXR96768 Closed in the default model.

446. MAR06989
   iodide [extracellular] + Na+ [extracellular] -> iodide [cytosol] + Na+ [cytosol]
   Genes: SLC5A5 Closed in the default model.

447. MAR07739
   iodide [cytosol] -> iodide [extracellular]
   Genes: SLC5A8
   MetaNetX MNXR100897 Closed in the default model.

448. MAR08924
   iodide [extracellular] + 2 Na+ [extracellular] -> iodide [cytosol] + 2 Na+ [cytosol]
   Genes: SLC5A5
   MetaNetX MNXR101906 Closed in the default model.

449. MAR06990
   iodide [cytosol] <-> iodide [endoplasmic reticulum]

450. MAR09591
   alanine [extracellular] + chloride [extracellular] + 2 Na+ [extracellular] -> alanine [cytosol] + chloride [cytosol] + 2 Na+ [cytosol]
   Genes: SLC6A9 or SLC6A14 Closed in the default model.

451. MAR05458
   alanine [cytosol] + glycine [extracellular] <-> alanine [extracellular] + glycine [cytosol]
   Genes: SLC7A5 or SLC7A10 or SLC3A2
   Evidence: PMID 14770309, 14770310
   MetaNetX MNXR95691

452. MAR05077
   alanine [extracellular] -> alanine [cytosol]
   Genes: (SLC7A8 and SLC3A2) or SLC7A2 or SLC7A5 or SLC36A1 or SLC7A10 or SLC7A1 or SLC43A1 or SLC7A7 or SLC7A3 or SLC43A2
   Evidence: PMID 12930836, 16288981, 911815, 10049700, 10574970, 11389679, 11557028, 11564694, 12824232, 14574404
   MetaNetX MNXR95704 Closed in the default model.

453. MAR05473
   alanine [cytosol] + glutamine [extracellular] <-> alanine [extracellular] + glutamine [cytosol]
   Genes: SLC7A5 or SLC7A10 or SLC3A2
   Evidence: PMID 14770309, 14770310
   MetaNetX MNXR95689

454. MAR05305
   alanine [extracellular] + Na+ [extracellular] -> alanine [cytosol] + Na+ [cytosol]
   Genes: SLC7A2 or SLC6A15 or SLC1A5 or SLC38A1 or SLC1A4 or SLC38A2 or SLC38A4 or SLC7A1 or SLC7A3 or SLC6A19 or SLC6A14
   Evidence: PMID 12845534, 10823827, 11452978, 15632147
   MetaNetX MNXR95692 Closed in the default model.

455. MAR05474
   alanine [cytosol] + serine [extracellular] <-> alanine [extracellular] + serine [cytosol]
   Genes: SLC7A5
   Evidence: PMID 14770309, 14770310
   MetaNetX MNXR105516

456. MAR05307
   alanine [extracellular] + H+ [cytosol] + 2 Na+ [extracellular] -> alanine [cytosol] + H+ [extracellular] + 2 Na+ [cytosol]
   Genes: SLC38A5 or SLC38A3
   MetaNetX MNXR95705 Closed in the default model.

457. MAR05475
   alanine [cytosol] + methionine [extracellular] <-> alanine [extracellular] + methionine [cytosol]
   Genes: SLC7A5
   Evidence: PMID 14770309, 14770310
   MetaNetX MNXR105517

458. MAR05476
   alanine [cytosol] + tryptophan [extracellular] <-> alanine [extracellular] + tryptophan [cytosol]
   Genes: SLC7A5
   Evidence: PMID 14770309, 14770310
   MetaNetX MNXR105518

459. MAR05477
   alanine [cytosol] + phenylalanine [extracellular] <-> alanine [extracellular] + phenylalanine [cytosol]
   Genes: SLC7A5
   Evidence: PMID 14770309, 14770310
   MetaNetX MNXR105519

460. MAR05478
   alanine [cytosol] + tyrosine [extracellular] <-> alanine [extracellular] + tyrosine [cytosol]
   Genes: SLC7A5
   Evidence: PMID 14770309, 14770310
   MetaNetX MNXR105520

461. MAR05479
   alanine [cytosol] + cysteine [extracellular] <-> alanine [extracellular] + cysteine [cytosol]
   Genes: SLC7A5
   Evidence: PMID 14770309, 14770310
   MetaNetX MNXR105521

Subsystem: Transport reactions